Fatty acid elongation in Symbiobacterium thermophilum IAM 14863
Subsystem of KBase model GCF_000009905.1, a genome-scale metabolic model of Symbiobacterium thermophilum IAM 14863. It holds 17 reactions and 9 genes.
The model file names no subsystems; reactions are grouped by the subsystem or pathway that their identifiers have in BiGG, VMH, KEGG or MetaCyc, so a group may be only a fragment of its pathway.

1. (S)-3-Hydroxyhexadecanoyl-CoA:NAD+ oxidoreductase, EC 1.1.1.211, 1.1.1.35
   NAD + (S)-3-Hydroxyhexadecanoyl-CoA <-> NADH + H+ + 3-Oxopalmitoyl-CoA  (cytosol)
   Genes: STH_RS05135 and STH_RS14975 and STH_RS01105

2. myristoyl-CoA:acetylCoA C-myristoyltransferase, EC 2.3.1.155, 2.3.1.16
   Acetyl-CoA + Myristoyl-CoA <-> CoA + 3-Oxopalmitoyl-CoA  (cytosol)
   Genes: STH_RS04170 and STH_RS14970 and STH_RS03710 and STH_RS14490 and STH_RS03685

3. Hexanoyl-CoA:acetyl-CoA C-acyltransferase, EC 2.3.1.16
   Acetyl-CoA + Hexanoyl-CoA <-> CoA + 3-Oxooctanoyl-CoA  (cytosol)
   Genes: STH_RS04170 and STH_RS14970 and STH_RS03710 and STH_RS14490 and STH_RS03685

4. (S)-Hydroxyoctanoyl-CoA:NAD+ oxidoreductase, EC 1.1.1.211, 1.1.1.35
   NAD + (S)-Hydroxyoctanoyl-CoA <-> NADH + H+ + 3-Oxooctanoyl-CoA  (cytosol)
   Genes: STH_RS05135 and STH_RS14975 and STH_RS01105

5. (S)-Hydroxydecanoyl-CoA hydro-lyase, EC 4.2.1.17, 4.2.1.74
   (S)-Hydroxydecanoyl-CoA <-> H2O + (2E)-Decenoyl-CoA  (cytosol)
   Genes: STH_RS01100

6. (S)-3-Hydroxydodecanoyl-CoA hydro-lyase, EC 4.2.1.17, 4.2.1.74
   (S)-3-Hydroxydodecanoyl-CoA <-> H2O + (2E)-Dodecenoyl-CoA  (cytosol)
   Genes: STH_RS01100

7. (S)-3-Hydroxytetradecanoyl-CoA:NAD+ oxidoreductase, EC 1.1.1.211, 1.1.1.35
   NAD + (S)-3-Hydroxytetradecanoyl-CoA <-> NADH + H+ + 3-Oxotetradecanoyl-CoA  (cytosol)
   Genes: STH_RS01105 and STH_RS14975 and STH_RS05135

8. Lauroyl-CoA:acetyl-CoA C-acyltransferase, EC 2.3.1.16
   Acetyl-CoA + Lauroyl-CoA <-> CoA + 3-Oxotetradecanoyl-CoA  (cytosol)
   Genes: STH_RS04170 and STH_RS14970 and STH_RS03710 and STH_RS14490 and STH_RS03685

9. (S)-3-Hydroxyhexadecanoyl-CoA hydro-lyase, EC 4.2.1.17, 4.2.1.74
   (S)-3-Hydroxyhexadecanoyl-CoA <-> H2O + (2E)-Hexadecenoyl-CoA  (cytosol)
   Genes: STH_RS01100

10. (S)-Hydroxydecanoyl-CoA:NAD+ oxidoreductase, EC 1.1.1.211, 1.1.1.35
   NAD + (S)-Hydroxydecanoyl-CoA <-> NADH + H+ + 3-Oxodecanoyl-CoA  (cytosol)
   Genes: STH_RS01105 and STH_RS14975 and STH_RS05135

11. Octanoyl-CoA:acetyl-CoA C-acyltransferase, EC 2.3.1.16
   Acetyl-CoA + Octanoyl-CoA <-> CoA + 3-Oxodecanoyl-CoA  (cytosol)
   Genes: STH_RS04170 and STH_RS14970 and STH_RS03710 and STH_RS14490 and STH_RS03685

12. (S)-Hydroxyoctanoyl-CoA hydro-lyase, EC 4.2.1.17, 4.2.1.74
   (S)-Hydroxyoctanoyl-CoA <-> H2O + (2E)-Octenoyl-CoA  (cytosol)
   Genes: STH_RS01100

13. Decanoyl-CoA:acetyl-CoA C-acyltransferase, EC 2.3.1.16
   Acetyl-CoA + Decanoyl-CoA <-> CoA + 3-Oxododecanoyl-CoA  (cytosol)
   Genes: STH_RS04170 and STH_RS14970 and STH_RS03710 and STH_RS14490 and STH_RS03685

14. (S)-3-Hydroxydodecanoyl-CoA:NAD+ oxidoreductase, EC 1.1.1.211, 1.1.1.35
   NAD + (S)-3-Hydroxydodecanoyl-CoA <-> NADH + H+ + 3-Oxododecanoyl-CoA  (cytosol)
   Genes: STH_RS01105 and STH_RS14975 and STH_RS05135

15. (S)-Hydroxyhexanoyl-CoA:NAD+ oxidoreductase, EC 1.1.1.211, 1.1.1.35
   NAD + (S)-Hydroxyhexanoyl-CoA <-> NADH + H+ + 3-Oxohexanoyl-CoA  (cytosol)
   Genes: STH_RS01105 and STH_RS14975 and STH_RS05135

16. butanoyl-CoA:acetyl-CoA C-butanoyltransferase, EC 2.3.1.16, 2.3.1.9
   Acetyl-CoA + Butyryl-CoA <-> CoA + 3-Oxohexanoyl-CoA  (cytosol)
   Genes: (STH_RS04170 and STH_RS14970 and STH_RS03710 and STH_RS14490 and STH_RS03685) or (STH_RS04170 and STH_RS14970 and STH_RS03710 and STH_RS14490 and STH_RS03685)

17. (S)-3-Hydroxytetradecanoyl-CoA hydro-lyase, EC 4.2.1.17, 4.2.1.74
   (S)-3-Hydroxytetradecanoyl-CoA <-> H2O + (2E)-Tetradecenoyl-CoA  (cytosol)
   Genes: STH_RS01100